Cardiolipin Biosynthesis CL(a-13:0/i-17:0/i-20:0/i-13:0) (SMP0047127, PW048033)

Organism: Homo sapiens
Category: Disease

Reactions
1. NADH + Dihydroxyacetone phosphate + Hydrogen Ion => NAD + Glycerol 3-phosphate; catalyst: Glycerol-3-phosphate dehydrogenase [NAD(+)], cytoplasmic (GPD1)
2. Anteisotridecanoyl-CoA + Glycerol 3-phosphate => Coenzyme A + LPA(a-13:0/0:0); catalyst: Glycerol-3-phosphate acyltransferase 1, mitochondrial (GPAM)
3. Isoheptadecanoyl-CoA + LPA(a-13:0/0:0) => Coenzyme A + PA(a-13:0/i-17:0); catalyst: 1-acyl-sn-glycerol-3-phosphate acyltransferase epsilon (AGPAT5)
4. Cytidine triphosphate + PA(a-13:0/i-17:0) => CDP-DG(a-13:0/i-17:0) + Pyrophosphate; catalyst: Phosphatidate cytidylyltransferase 2 (CDS2); EC 2.7.7.41
5. CDP-DG(a-13:0/i-17:0) + Glycerol 3-phosphate => Cytidine monophosphate + PGP(a-13:0/i-17:0); catalyst: CDP-diacylglycerol--glycerol-3-phosphate 3-phosphatidyltransferase, mitochondrial (PGS1); EC 2.7.8.5
6. Water + PGP(a-13:0/i-17:0) => Phosphate + PG(a-13:0/i-17:0); catalyst: Phosphatidylglycerophosphatase and protein-tyrosine phosphatase 1 (PTPMT1)
7. CDP-DG(i-20:0/i-13:0) + PG(a-13:0/i-17:0) => Cytidine monophosphate + CL(a-13:0/i-17:0/i-20:0/i-13:0); catalyst: Cardiolipin synthase (CRLS1)

Linked pathways
Glycolysis via Dihydroxyacetone phosphate

Proteins
Phosphatidate cytidylyltransferase 2 (CDS2, O95674); Cardiolipin synthase (CRLS1, Q9UJA2); CDP-diacylglycerol--glycerol-3-phosphate 3-phosphatidyltransferase, mitochondrial (PGS1, Q32NB8); Glycerol-3-phosphate acyltransferase 1, mitochondrial (GPAM, Q9HCL2); Glycerol-3-phosphate dehydrogenase [NAD(+)], cytoplasmic (GPD1, P21695); Phosphatidylglycerophosphatase and protein-tyrosine phosphatase 1 (PTPMT1, Q8WUK0); 1-acyl-sn-glycerol-3-phosphate acyltransferase epsilon (AGPAT5, Q9NUQ2)

Metabolites
Anteisotridecanoyl-CoA; CDP-DG(a-13:0/i-17:0); CDP-DG(i-20:0/i-13:0); CL(a-13:0/i-17:0/i-20:0/i-13:0); Coenzyme A; Cytidine monophosphate; Cytidine triphosphate; Dihydroxyacetone phosphate; Glycerol 3-phosphate; Hydrogen Ion; Isoheptadecanoyl-CoA; LPA(a-13:0/0:0); NAD; NADH; PA(a-13:0/i-17:0); PG(a-13:0/i-17:0); PGP(a-13:0/i-17:0); Phosphate; Pyrophosphate; Water

Summary
Cardiolipin (CL) is an important component of the inner mitochondrial membrane where it constitutes about 20% of the total lipid composition. It is essential for the optimal function of numerous enzymes that are involved in mitochondrial energy metabolism. (Wikipedia) Cardiolipin biosynthesis occurs mainly in the mitochondria, but there also exists an alternative synthesis route for CDP-diacylglycerol that takes place in the endoplasmic reticulum. This second route may supplement this pathway. All membrane-localized enzymes are coloured dark green in the image. First, dihydroxyacetone phosphate (or glycerone phosphate) from glycolysis is used by the cytosolic enzyme glycerol-3-phosphate dehydrogenase [NAD(+)] to synthesize sn-glycerol 3-phosphate. Second, the mitochondrial outer membrane enzyme glycerol-3-phosphate acyltransferase esterifies an acyl-group to the sn-1 position of sn-glycerol 3-phosphate to form 1-acyl-sn-glycerol 3-phosphate (lysophosphatidic acid or LPA). Third, the enzyme 1-acyl-sn-glycerol-3-phosphate acyltransferase converts LPA into phosphatidic acid (PA or 1,2-diacyl-sn-glycerol 3-phosphate) by esterifying an acyl-group to the sn-2 position of the glycerol backbone. PA is then transferred to the inner mitochondrial membrane to continue cardiolipin synthesis. Fourth, magnesium-dependent phosphatidate cytidylyltransferase catalyzes the conversion of PA into CDP-diacylglycerol. Fifth, CDP-diacylglycerol--glycerol-3-phosphate 3-phosphatidyltransferase synthesizes phosphatidylglycerophosphate (PGP). Sixth, phosphatidylglycerophosphatase and protein-tyrosine phosphatase dephosphorylates PGP to form phosphatidylglycerol (PG). Last, cardiolipin synthase catalyzes the synthesis of cardiolipin by transferring a phosphatidyl group from a second CDP-diacylglycerol to PG. It requires a divalent metal cation cofactor. Newly synthesized cardiolipins undergo remodeling, a process carried out by the enzyme tafazzin. A mutated tafazzin gene disrupts this post-synthetic remodeling and causes Barth syndrome (BTHS), an X-linked human disease (PMID: 16973164). BTHS patients seem to lack acyl specificity and consequently, many potential cardiolipin species can exist (PMID: 16226238).

References
PMID 16678169, PMID 21173190, PMID 22409430, PMID 18238778, PMID 16460752, PMID 24549054, PMID 7772607, PMID 14702039, PMID 17974005